Membrane Metabolism in an organism or community that the file does not name
Subsystem of E3R01 (sirno/niche_expansion_data), a genome-scale metabolic model of an organism or community that the file does not name. It holds 10 reactions.
The model file names no subsystems; reactions are grouped by the subsystem or pathway that their identifiers have in BiGG, VMH, KEGG or MetaCyc, so a group may be only a fragment of its pathway.

- 3 H+ + (S)-Methylmalonyl-CoA + 2 NADPH + Arachidic acid → CO2 + CoA + H2O + 2 NADP+ + Methyl behenic acid in the cytosol. FASm220, no gene assigned.
- 3 H+ + (S)-Methylmalonyl-CoA + 2 NADPH + Methyl behenic acid → CO2 + CoA + H2O + 2 NADP+ + Dimethyl lignoceric acid in the cytosol. FASm240, no gene assigned.
- 3 H+ + (S)-Methylmalonyl-CoA + 2 NADPH + Dimethyl lignoceric acid → CO2 + CoA + H2O + 2 NADP+ + Tri-methyl hexacosanoate in the cytosol. FASm260, no gene assigned.
- 3 H+ + (S)-Methylmalonyl-CoA + 2 NADPH + Tri-methyl hexacosanoate → CO2 + CoA + H2O + 2 NADP+ + Tetra-methyl octacosanoate in the cytosol. FASm280, no gene assigned.
- 2 H+ + 2 Tetra-methyl octacosanoate + Phthiocerol A → 2 H2O + Phthiocerol dimycocerosate A (Mtb) in the cytosol. PDIMAS, no gene assigned.
- 5 L Glutamyl L alanine → L-Alanine + 5-Oxoproline in the cytosol. GGLUCT2, no gene assigned.
- 14 H+ + 2 Malonyl-CoA + 2 (S)-Methylmalonyl-CoA + 10 NADPH + Eicosanoyl-ACP (n-C20:0) → 2 CO2 + 4 CoA + 5 H2O + 10 NADP+ + Phthiocerol precursor bound ACP in the cytosol. PREPTHS, no gene assigned.
- H2O + Phthiocerol precursor bound ACP → Acyl carrier protein + H+ + Phthiocerol precursor in the cytosol. PREPHACPH, no gene assigned.
- H+ + Phthiocerol precursor → CO2 + Phthiodolone in the cytosol. PHTHDLS, no gene assigned.
- S-Adenosyl-L-methionine + NADPH + Phthiodolone → S-Adenosyl-L-homocysteine + NADP+ + Phthiocerol A in the cytosol. PHTHS, no gene assigned.